Pentose phosphate pathway in Saccharomyces cerevisiae S288C
Subsystem of The Consensus Genome-Scale Metabolic Model of Yeast (SandraCastilloPriego/CarveFungi), a genome-scale metabolic model of Saccharomyces cerevisiae S288C. It holds 16 reactions and 21 genes.

1. deoxyribokinase (r_0332), EC 2.7.1.15
   2-deoxy-D-ribose + ATP -> 2-deoxy-D-ribose 5-phosphate + ADP + H+  (cytoplasm)
   Genes: RBK1

2. phosphoglucomutase (r_0888), EC 5.4.2.2
   D-glucose 6-phosphate <-> D-glucose 1-phosphate  (cytoplasm)
   Genes: PGM2 or PGM1
   Evidence: PMID 18042468, 8119301

3. phosphopentomutase (r_0907), EC 5.4.2.2, 5.4.2.7
   alpha-D-ribose 1-phosphate(2-) <-> ribose-5-phosphate  (cytoplasm)
   Genes: PGM1 or PGM2 or PRM15

4. phosphoribosylpyrophosphate synthetase (r_0916), EC 2.7.6.1
   ATP + ribose-5-phosphate -> AMP + H+ + PRPP  (cytoplasm)
   Genes: (PRS1 and PRS2) or (PRS1 and PRS3) or (PRS1 and PRS4) or (PRS2 and PRS5) or (PRS4 and PRS5)
   Evidence: PMID 10212224

5. ribose-5-phosphate isomerase (r_0982), EC 5.3.1.6
   D-ribulose 5-phosphate <-> ribose-5-phosphate  (cytoplasm)
   Genes: RKI1
   Evidence: PMID 9763699

6. transketolase 1 (r_1049), EC 2.2.1.1
   D-xylulose 5-phosphate + ribose-5-phosphate <-> glyceraldehyde 3-phosphate + sedoheptulose 7-phosphate  (cytoplasm)
   Genes: TKL2 or TKL1
   Evidence: PMID 8268320

7. transaldolase (r_1048), EC 2.2.1.2
   glyceraldehyde 3-phosphate + sedoheptulose 7-phosphate <-> D-erythrose 4-phosphate + D-fructose 6-phosphate  (cytoplasm)
   Genes: NQM1 or TAL1
   Evidence: PMID 8300619

8. transketolase 2 (r_1050), EC 2.2.1.1
   D-erythrose 4-phosphate + D-xylulose 5-phosphate <-> D-fructose 6-phosphate + glyceraldehyde 3-phosphate  (cytoplasm)
   Genes: TKL2 or TKL1

9. ribokinase (r_0969), EC 2.7.1.15
   ATP + D-ribose -> ADP + H+ + ribose-5-phosphate  (cytoplasm)
   Genes: RBK1
   Evidence: PMID 1964349
   Note: KEGG ID curated (PR #220)

10. D-Gluconate:NADP+ 5-oxidoreductase (r_4384), EC 1.1.1.-, 1.1.1.69
   H+ + NADPH + 5-dehydro-D-gluconate -> NADP(+) + D-gluconate  (cytoplasm)
   Note: added after the Biolog update (PR #149); rhea:23936;5-dehydro-D-gluconate_C Source

11. glucose 6-phosphate dehydrogenase (r_0466), EC 1.1.1.49
   D-glucose 6-phosphate + NADP(+) -> 6-O-phosphono-D-glucono-1,5-lactone + H+ + NADPH  (cytoplasm)
   Genes: ZWF1
   Evidence: PMID 2269430

12. 6-phosphogluconolactonase (r_0091), EC 3.1.1.31
   6-O-phosphono-D-glucono-1,5-lactone + H2O -> 6-phospho-D-gluconate + H+  (cytoplasm)
   Genes: SOL4 or SOL3
   Evidence: PMID 14454532

13. phosphogluconate dehydrogenase (r_0889), EC 1.1.1.44
   6-phospho-D-gluconate + NADP(+) -> carbon dioxide + D-ribulose 5-phosphate + NADPH  (cytoplasm)
   Genes: GND2 or GND1
   Evidence: PMID 24626

14. ribulose 5-phosphate 3-epimerase (r_0984), EC 5.1.3.1
   D-ribulose 5-phosphate <-> D-xylulose 5-phosphate  (cytoplasm)
   Genes: RPE1
   Evidence: PMID 9032985

15. ATP:D-Gluconate 6-phosphotransferase (r_4232), EC 2.7.1.12
   ATP + D-gluconate <-> 6-phospho-D-gluconate + ADP + H+  (cytoplasm)
   Genes: YDR248C
   Note: added after new annotation (PR #142)

16. 6-phosphogluconate phosphatase (r_4567), EC 3.1.3.-, 3.1.3.2, 3.1.3.29
   6-phospho-D-gluconate + H2O -> phosphate + D-gluconate  (cytoplasm)
   Note: metabolites observed in metabolomics data (PR #156) | model.S(610,3928) curated (PR #222)